Path2Models BMID000000141153: Zeatin biosynthesis
Organism: Chlorobium limicola (strain DSM 245 / NBRC 103803)
1 reaction and 1 gene.
The model assigns no subsystems; reactions are grouped by the KEGG pathway of their KEGG reaction, so a group may be only a fragment of its pathway. Arrows are two-way because the pipeline did not curate directions.

- Dimethylallyl diphosphate + polynucleotide ⇌ diphosphate(3-) + tRNA containing 6-isopentenyladenosine in the intracellular. delta2-isopentenyl-diphosphate:tRNA isopentenyltransferase (EC 2.5.1.75, 2.5.1.8), encoded by Clim_0959.